Pentose and glucuronate interconversions in an organism or community that the file does not name
Subsystem of S61_minglc_871_04-11-2021 (andreas-wagner-uzh/community-assembly-2022), a genome-scale metabolic model of an organism or community that the file does not name. It holds 8 reactions.
The model file names no subsystems; reactions are grouped by the subsystem or pathway that their identifiers have in BiGG, VMH, KEGG or MetaCyc, so a group may be only a fragment of its pathway.

- 2-Dehydro-3-deoxy-L-pentonate <=> Pyruvate + gcald in the cytosol. 2-Dehydro-3-deoxy-D-pentanoate glycoaldehyde-lyase, no gene assigned.
- NADP + 3dhguln <=> NADPH + H+ + 23doguln in the cytosol. 3-Dehydro-L-gulonate:NADP+ 2-oxidoreductase, no gene assigned.
- NADP + D-Lyxitol <=> NADPH + H+ + D-Ribulose in the cytosol. D-arabinitol:NADP+ oxidoreductase, no gene assigned.
- NADP + D-Lyxitol <=> NADPH + H+ + xylu-D in the cytosol. D-arabinitol:NADP+ oxidoreductase, no gene assigned.
- NAD + D-Lyxitol <=> NADH + H+ + xylu-D in the cytosol. D-arabinitol:NAD 4-oxidoreductase, no gene assigned.
- NAD + Xylitol <=> NADH + H+ + xylu-D in the cytosol. Xylitol:NAD+ 2-oxidoreductase (D-xylulose-forming), no gene assigned.
- 3dhguln <=> CO2 + xylu-L in the cytosol. 3-Dehydro-L-gulonate carboxy-lyase, no gene assigned.
- H2O + NADP + 2,5-Dioxopentanoate <=> NADPH + 2-Oxoglutarate + H+ in the cytosol. 2,5-dioxopentanoate:NADP+ 5-oxidoreductase, no gene assigned.